The Consensus Genome-Scale Metabolic Model of Yeast (hongzhonglu/digital_cell_course): Sphingolipid metabolism
Organism: Saccharomyces cerevisiae S288C
12 reactions and 6 genes.

reaction | equation | compartment | EC | gene rule | PMID
r_0922: phytosphingosine synthesis | H+ + NADPH + oxygen + sphinganine → H2O + NADP(+) + phytosphingosine | endoplasmic reticulum | 1.-.-.- | SUR2 | 18296751, 9368039
r_0919: phytoceramidase | lignoceric acid + phytosphingosine → ceramide-2 (C24) + H2O | endoplasmic reticulum | 3.5.1.- | YPC1 | 10702247, 18296751
r_0342: dihydroceramidase | ceramide-2 (C24) + H2O → lignoceric acid + phytosphingosine | endoplasmic reticulum | 3.5.1.- | YDC1 | 10900202, 18296751
r_0340: dihydroceramidase | lignoceric acid + sphinganine ⇌ ceramide-1 (C24) + H2O | endoplasmic reticulum | 3.5.1.- | YDC1 | 10900202, 18296751
r_0259: ceramide-1 hydroxylase (24C) | ceramide-1 (C24) + H+ + NADPH + oxygen → ceramide-2 (C24) + H2O + NADP(+) | endoplasmic reticulum | 1.-.-.- | SUR2 | 18296751, 9368039
r_1006: sphingolipid long chain base kinase (phytosphingosine) | ATP + phytosphingosine → ADP + H+ + phytosphingosine 1-phosphate | endoplasmic reticulum | 2.7.1.91 | LCB5 or LCB4 | 18296751, 9677363
r_0921: Phytosphingosine phosphate lyase | phytosphingosine 1-phosphate → 2-hydroxyhexadecanal + O-phosphoethanolamine | endoplasmic reticulum | 4.1.2.27 | DPL1 | 18296751, 9334171
r_1007: sphingolipid long chain base kinase (sphinganine) | ATP + sphinganine → ADP + H+ + sphinganine 1-phosphate | endoplasmic reticulum | 2.7.1.91 | LCB5 or LCB4 | 18296751, 9677363
r_1003: sphinganine phosphate lyase | sphinganine 1-phosphate → hexadecanal + O-phosphoethanolamine | endoplasmic reticulum | 4.1.2.27 | DPL1 | 18296751, 9334171
r_0261: ceramide-1 hydroxylase (26C) | ceramide-1 (C26) + H+ + NADPH + oxygen → ceramide-2 (C26) + H2O + NADP(+) | endoplasmic reticulum | 1.-.-.- | SUR2 | 18296751, 9368039
r_0343: dihydroceramidase | ceramide-2 (C26) + H2O → cerotic acid + phytosphingosine | endoplasmic reticulum | 3.5.1.- | YDC1 | 10900202, 18296751
r_0341: dihydroceramidase | cerotic acid + sphinganine ⇌ ceramide-1 (C26) + H2O | endoplasmic reticulum | 3.5.1.- | YDC1 | 10900202, 18296751

Genes: SUR2, YDC1, YPC1, DPL1, LCB5, LCB4